# Cardiolipin Biosynthesis CL(18:2(9Z,12Z)/20:3(11Z,14Z,17Z)/20:4(5Z,8Z,11Z,14Z)/18:0) (PW249915)

Organism: Homo sapiens
Category: Metabolic

## Summary
Cardiolipin (CL) is an important component of the inner mitochondrial membrane where it constitutes about 20% of the total lipid composition. It is essential for the optimal function of numerous enzymes that are involved in mitochondrial energy metabolism (Wikipedia). Cardiolipin biosynthesis occurs mainly in the mitochondria, but there also exists an alternative synthesis route for CDP-diacylglycerol that takes place in the endoplasmic reticulum. This second route may supplement this pathway. All membrane-localized enzymes are coloured dark green in the image. First, dihydroxyacetone phosphate (or glycerone phosphate) from glycolysis is used by the cytosolic enzyme glycerol-3-phosphate dehydrogenase [NAD(+)] to synthesize sn-glycerol 3-phosphate. Second, the mitochondrial outer membrane enzyme glycerol-3-phosphate acyltransferase esterifies an acyl-group to the sn-1 position of sn-glycerol 3-phosphate to form 1-acyl-sn-glycerol 3-phosphate (lysophosphatidic acid or LPA). Third, the enzyme 1-acyl-sn-glycerol-3-phosphate acyltransferase converts LPA into phosphatidic acid (PA or 1,2-diacyl-sn-glycerol 3-phosphate) by esterifying an acyl-group to the sn-2 position of the glycerol backbone. PA is then transferred to the inner mitochondrial membrane to continue cardiolipin synthesis. Fourth, magnesium-dependent phosphatidate cytidylyltransferase catalyzes the conversion of PA into CDP-diacylglycerol. Fifth, CDP-diacylglycerol--glycerol-3-phosphate 3-phosphatidyltransferase synthesizes phosphatidylglycerophosphate (PGP). Sixth, phosphatidylglycerophosphatase and protein-tyrosine phosphatase dephosphorylates PGP to form phosphatidylglycerol (PG). Last, cardiolipin synthase catalyzes the synthesis of cardiolipin by transferring a phosphatidyl group from a second CDP-diacylglycerol to PG. It requires a divalent metal cation cofactor.

## Reactions among these elements
1. Dihydroxyacetone phosphate + NADH => Glycerol 3-phosphate + NAD; catalyst: Glycerol-3-phosphate dehydrogenase [NAD(+)], cytoplasmic (GPD1)
2. Linoleoyl-CoA + Glycerol 3-phosphate => Coenzyme A + LysoPA(18:2(9Z,12Z)/0:0); catalyst: Glycerol-3-phosphate acyltransferase (GPAM), glycerol-3-phosphate acyltransferase

## Proteins
Glycerol-3-phosphate dehydrogenase [NAD(+)], cytoplasmic (GPD1, P21695); 1-Acyl-sn-glycerol-3-phosphate acyltransferase epsilon (AGPAT5, Q9NUQ2); Phosphatidate cytidylyltransferase 2 (CDS2, O95674); CDP-diacylglycerol--glycerol-3-phosphate 3-phosphatidyltransferase, mitochondrial (PGS1, Q32NB8); Phosphatidylglycerophosphatase and protein-tyrosine phosphatase 1 (PTPMT1, Q8WUK0); Cardiolipin synthase (CRLS1, Q9UJA2); Glycerol-3-phosphate acyltransferase

## Genes in the diagram
GPAM

## Metabolites
CDP-DG(20:4(5Z,8Z,11Z,14Z)/18:0); Coenzyme A; Cytidine monophosphate; Cytidine triphosphate; Dihydroxyacetone phosphate; Eicosatrienoyl-CoA; Glycerol 3-phosphate; Hydrogen Ion; Linoleoyl-CoA; LysoPA(18:2(9Z,12Z)/0:0); NAD; NADH; PG(16:0/16:0); Phosphate; Pyrophosphate; Water

## References
PMID 16678169, PMID 21173190, PMID 22409430, PMID 18238778